Skeletal Muscle ['T3(81400)'] (ACabbia/tissueModels-distance): Propanoate metabolism
Organism: an organism or community that the file does not name
7 reactions and 16 genes.
The model file names no subsystems; reactions are grouped by the subsystem or pathway that their identifiers have in BiGG, VMH, KEGG or MetaCyc, so a group may be only a fragment of its pathway.

1. 2-Hydroxybutyrate:NAD+ oxidoreductase (2HBO), EC 1.1.1.27
   2-hydroxybutyric acid + NAD(1-) <=> 2-oxobutanoate + H+ + NADH(2-)  (cytoplasm)
   Genes: HGNC:21481 or HGNC:28335 or HGNC:30866 or (HGNC:6535 and HGNC:6541) or HGNC:6535 or HGNC:6541 or HGNC:6544

2. Acetoacetyl-CoA:acetate CoA-transferase (AACOAT), EC 6.2.1.16
   acetoacetate + ATP(4-) + coenzyme A(4-) => acetoacetyl-CoA(4-) + AMP(2-) + diphosphate(3-)  (cytoplasm)
   Genes: HGNC:21298

3. acetyl-CoA synthase (propionate) (ACS2), EC 6.2.1.17
   ATP(4-) + coenzyme A(4-) + propionate => AMP(2-) + propionyl-CoA(4-) + diphosphate(3-)  (cytoplasm)
   Genes: HGNC:15814 or HGNC:21298

4. Acetoacetate decarboxylation (irreversible), mitochondrial (ADCim), EC 4.1.1.4
   acetoacetate + H+ => Acetone + CO2  (mitochondrion)

5. Propanoyl-CoA:FAD 2,3-oxidoreductase, mitochondrial (PPCOAOm), EC 1.3.8.7
   FAD + propionyl-CoA(4-) => FADH2(2-) + acryloyl-CoA(4-)  (mitochondrion)
   Genes: HGNC:21497 or HGNC:21597 or HGNC:30211 or HGNC:87 or HGNC:89 or HGNC:90 or HGNC:91

6. 3-hydroxypropanoate:NAD+ oxidoreductase beta-Alanine metabolism / Propanoate metabolism EC:1.1.1.59 (r0365)
   3-hydroxypropionate + NAD(1-) => H+ + 3-oxopropanoate + NADH(2-)  (mitochondrion)

7. methylmalonate-semialdehyde dehydrogenase (malonic semialdehyde), mitochondrial (MMSAD3m), EC 1.2.1, 1.2.1.18, 1.2.1.27
   coenzyme A(4-) + 3-oxopropanoate + NAD(1-) => acetyl-CoA(4-) + CO2 + NADH(2-)  (mitochondrion)
   Genes: HGNC:7179